A KEGG organism pathway
Organism: Anaeromyxobacter dehalogenans 2CP-1 (Prokaryotes > Bacteria > Myxococcota > Anaeromyxobacter) (part 1 of 3)
Projected from a reference pathway through KEGG orthologs, so not all of it need apply to this organism.

Reaction sequence 1:
(1) L-Glutamate <=> L-Glutamyl-tRNA(Glu). tRNA(Glu) + L-Glutamate + ATP <=> L-Glutamyl-tRNA(Glu) + Diphosphate + AMP (R05578, EC 6.1.1.17). Catalysed by glutamyl-tRNA synthetase: A2cp1_0317, A2cp1_1352.
(2) L-Glutamyl-tRNA(Glu) <=> (S)-4-Amino-5-oxopentanoate. L-Glutamyl-tRNA(Glu) + NADPH + H+ <=> (S)-4-Amino-5-oxopentanoate + tRNA(Glu) + NADP+ (R04109, EC 1.2.1.70). Catalysed by glutamyl-tRNA reductase: A2cp1_1459, A2cp1_1969.
(3) (S)-4-Amino-5-oxopentanoate <=> 5-Aminolevulinate. 5-Aminolevulinate <=> (S)-4-Amino-5-oxopentanoate (R02272, EC 5.4.3.8). Catalysed by glutamate-1-semialdehyde 2,1-aminomutase: A2cp1_4499.
(4) 5-Aminolevulinate <=> Porphobilinogen. 2 5-Aminolevulinate <=> Porphobilinogen + 2 H2O (R00036, EC 4.2.1.24). Catalysed by porphobilinogen synthase: A2cp1_1503.
(5) Porphobilinogen <=> Hydroxymethylbilane. 4 Porphobilinogen + H2O <=> Hydroxymethylbilane + 4 Ammonia (R00084, EC 2.5.1.61). Catalysed by hydroxymethylbilane synthase: A2cp1_1460.
(6) Hydroxymethylbilane <=> Uroporphyrinogen III. Hydroxymethylbilane <=> Uroporphyrinogen III + H2O (R03165, EC 4.2.1.75). Catalysed by uroporphyrinogen-III synthase: A2cp1_1461.
(7) Uroporphyrinogen III <=> Coproporphyrinogen III. Uroporphyrinogen III <=> Coproporphyrinogen III + 4 CO2 (R03197, EC 4.1.1.37). Catalysed by uroporphyrinogen decarboxylase: A2cp1_1216.
(8) Coproporphyrinogen III <=> Protoporphyrinogen IX. Coproporphyrinogen III + Oxygen <=> Protoporphyrinogen IX + 2 CO2 + 2 H2O (R03220, EC 1.3.3.3). Catalysed by coproporphyrinogen III oxidase: A2cp1_1949. Alternatively: Coproporphyrinogen III + 2 S-Adenosyl-L-methionine <=> Protoporphyrinogen IX + 2 CO2 + 2 L-Methionine + 2 5'-Deoxyadenosine (R06895, EC 1.3.98.3). Catalysed by oxygen-independent coproporphyrinogen III oxidase: A2cp1_1217.
(9) Protoporphyrinogen IX <=> Protoporphyrin. Protoporphyrinogen IX + 3 Oxygen <=> Protoporphyrin + 3 Hydrogen peroxide (R03222, EC 1.3.3.4). Catalysed by protoporphyrinogen/coproporphyrinogen III oxidase: A2cp1_0611.
(10) Protoporphyrin <=> Heme. Protoporphyrin + Fe2+ <=> Heme + 2 H+ (R00310, EC 4.98.1.1). Catalysed by protoporphyrin/coproporphyrin ferrochelatase: A2cp1_1218.

Reaction sequence 2:
(1) Pyruvate <=> (S)-2-Acetolactate. (S)-2-Acetolactate + CO2 <=> 2 Pyruvate (R00226, EC 2.2.1.6). Catalysed by acetolactate synthase I/II/III large subunit: A2cp1_1985; acetolactate synthase I/III small subunit: A2cp1_1986.
(2) (S)-2-Acetolactate <=> 3-Hydroxy-3-methyl-2-oxobutanoic acid (R05071, EC 1.1.1.86). Catalysed by ketol-acid reductoisomerase: A2cp1_1987.
(3) 3-Hydroxy-3-methyl-2-oxobutanoic acid <=> (R)-2,3-Dihydroxy-3-methylbutanoate. (R)-2,3-Dihydroxy-3-methylbutanoate + NADP+ <=> 3-Hydroxy-3-methyl-2-oxobutanoic acid + NADPH + H+ (R04440, EC 1.1.1.86). Catalysed by ketol-acid reductoisomerase: A2cp1_1987.
  Alternative to steps 2-3: (S)-2-Acetolactate => (R)-2,3-Dihydroxy-3-methylbutanoate. (R)-2,3-Dihydroxy-3-methylbutanoate + NADP+ <=> (S)-2-Acetolactate + NADPH + H+ (R04439, EC 1.1.1.86). Catalysed by ketol-acid reductoisomerase: A2cp1_1987.
(4) (R)-2,3-Dihydroxy-3-methylbutanoate <=> 3-Methyl-2-oxobutanoic acid. (R)-2,3-Dihydroxy-3-methylbutanoate <=> 3-Methyl-2-oxobutanoic acid + H2O (R04441, EC 4.2.1.9). Catalysed by dihydroxy-acid dehydratase: A2cp1_4263.
(5) 3-Methyl-2-oxobutanoic acid <=> L-Valine. L-Valine + 2-Oxoglutarate <=> 3-Methyl-2-oxobutanoic acid + L-Glutamate (R01214, EC 2.6.1.42). Catalysed by branched-chain amino acid aminotransferase: A2cp1_1179, A2cp1_2839, A2cp1_3577.
(6) New starting compound: 2-Oxobutanoate <=> (S)-2-Aceto-2-hydroxybutanoate. Pyruvate + 2-Oxobutanoate <=> (S)-2-Aceto-2-hydroxybutanoate + CO2 (R08648, EC 2.2.1.6). Catalysed by acetolactate synthase I/II/III large subunit: A2cp1_1985; acetolactate synthase I/III small subunit: A2cp1_1986.
(7) (S)-2-Aceto-2-hydroxybutanoate <=> (R)-3-Hydroxy-3-methyl-2-oxopentanoate (R05069, EC 1.1.1.86). Catalysed by ketol-acid reductoisomerase: A2cp1_1987.
(8) (R)-3-Hydroxy-3-methyl-2-oxopentanoate <=> (R)-2,3-Dihydroxy-3-methylpentanoate. (R)-2,3-Dihydroxy-3-methylpentanoate + NADP+ <=> (R)-3-Hydroxy-3-methyl-2-oxopentanoate + NADPH + H+ (R05068, EC 1.1.1.86). Catalysed by ketol-acid reductoisomerase: A2cp1_1987.
(9) (R)-2,3-Dihydroxy-3-methylpentanoate <=> (S)-3-Methyl-2-oxopentanoic acid. (R)-2,3-Dihydroxy-3-methylpentanoate <=> (S)-3-Methyl-2-oxopentanoic acid + H2O (R05070, EC 4.2.1.9). Catalysed by dihydroxy-acid dehydratase: A2cp1_4263.
(10) (S)-3-Methyl-2-oxopentanoic acid <=> L-Isoleucine. L-Isoleucine + 2-Oxoglutarate <=> (S)-3-Methyl-2-oxopentanoic acid + L-Glutamate (R02199, EC 2.6.1.42). Catalysed by branched-chain amino acid aminotransferase: A2cp1_1179, A2cp1_2839, A2cp1_3577.

Reaction sequence 3:
(1) L-Glutamyl-tRNA(Glu) <=> (S)-4-Amino-5-oxopentanoate. Reaction R04109 (A2cp1_1459, A2cp1_1969), as in step 2 of reaction sequence 1.
(2) (S)-4-Amino-5-oxopentanoate <=> 5-Aminolevulinate. Reaction R02272 (A2cp1_4499), as in step 3 of reaction sequence 1.
(3) 5-Aminolevulinate <=> Porphobilinogen. Reaction R00036 (A2cp1_1503), as in step 4 of reaction sequence 1.
(4) Porphobilinogen <=> Hydroxymethylbilane. Reaction R00084 (A2cp1_1460), as in step 5 of reaction sequence 1.
(5) Hydroxymethylbilane <=> Uroporphyrinogen III. Reaction R03165 (A2cp1_1461), as in step 6 of reaction sequence 1.
(6) Uroporphyrinogen III <=> Precorrin 2. 2 S-Adenosyl-L-methionine + Uroporphyrinogen III <=> 2 S-Adenosyl-L-homocysteine + Precorrin 2 (R03194, EC 2.1.1.107). Catalysed by uroporphyrin-III C-methyltransferase / precorrin-2 dehydrogenase / sirohydrochlorin ferrochelatase: A2cp1_3345.
(7) Precorrin 2 <=> Sirohydrochlorin. Precorrin 2 + NAD+ <=> Sirohydrochlorin + NADH + H+ (R03947, EC 1.3.1.76). Catalysed by uroporphyrin-III C-methyltransferase / precorrin-2 dehydrogenase / sirohydrochlorin ferrochelatase: A2cp1_3345.
(8) Sirohydrochlorin <=> Siroheme. Siroheme + 2 H+ <=> Fe2+ + Sirohydrochlorin (R02864, EC 4.99.1.4). Catalysed by uroporphyrin-III C-methyltransferase / precorrin-2 dehydrogenase / sirohydrochlorin ferrochelatase: A2cp1_3345.

Reaction sequence 4:
(1) Chorismate <=> Anthranilate. Chorismate + Ammonia <=> Anthranilate + Pyruvate + H2O (R00985, EC 4.1.3.27). Catalysed by anthranilate synthase component I: A2cp1_4195; anthranilate synthase component II: A2cp1_4196. Alternatively: Chorismate + L-Glutamine <=> Anthranilate + Pyruvate + L-Glutamate (R00986, EC 4.1.3.27). Catalysed by anthranilate synthase component I: A2cp1_4195; anthranilate synthase component II: A2cp1_4196.
(2) Anthranilate <=> N-(5-Phospho-D-ribosyl)anthranilate. N-(5-Phospho-D-ribosyl)anthranilate + Diphosphate <=> Anthranilate + 5-Phospho-alpha-D-ribose 1-diphosphate (R01073, EC 2.4.2.18). Catalysed by anthranilate phosphoribosyltransferase: A2cp1_4197.
(3) N-(5-Phospho-D-ribosyl)anthranilate <=> 1-(2-Carboxyphenylamino)-1-deoxy-D-ribulose 5-phosphate (R03509, EC 5.3.1.24). Catalysed by phosphoribosylanthranilate isomerase: A2cp1_4199.
(4) 1-(2-Carboxyphenylamino)-1-deoxy-D-ribulose 5-phosphate <=> Indoleglycerol phosphate. 1-(2-Carboxyphenylamino)-1-deoxy-D-ribulose 5-phosphate <=> Indoleglycerol phosphate + CO2 + H2O (R03508, EC 4.1.1.48). Catalysed by indole-3-glycerol phosphate synthase: A2cp1_4198.
(5) Indoleglycerol phosphate <=> L-Tryptophan. L-Serine + Indoleglycerol phosphate <=> L-Tryptophan + D-Glyceraldehyde 3-phosphate + H2O (R02722, EC 4.2.1.20). Catalysed by tryptophan synthase alpha chain: A2cp1_4201; tryptophan synthase beta chain: A2cp1_4200; tryptophan synthase beta chain: A2cp1_3889.

Reaction sequence 5:
(1) Acetyl-CoA + Oxaloacetate <=> Citrate. Citrate + CoA <=> Acetyl-CoA + H2O + Oxaloacetate (R00351, EC 2.3.3.1). Catalysed by citrate synthase: A2cp1_3811.
(2) Citrate <=> cis-Aconitate. Citrate <=> cis-Aconitate + H2O (R01325, EC 4.2.1.3). Catalysed by aconitate hydratase: A2cp1_3806; aconitate hydratase 2 / 2-methylisocitrate dehydratase: A2cp1_1341.
(3) cis-Aconitate <=> Isocitrate. Isocitrate <=> cis-Aconitate + H2O (R01900, EC 4.2.1.3). Catalysed by aconitate hydratase: A2cp1_3806; aconitate hydratase 2 / 2-methylisocitrate dehydratase: A2cp1_1341.
(4) Isocitrate <=> Glyoxylate. Isocitrate <=> Succinate + Glyoxylate (R00479, EC 4.1.3.1). Catalysed by isocitrate/methylisocitrate lyase: A2cp1_1726.
(5) Acetyl-CoA + Glyoxylate <=> (S)-Malate. (S)-Malate + CoA <=> Acetyl-CoA + H2O + Glyoxylate (R00472, EC 2.3.3.9). Catalysed by malate synthase: A2cp1_3198, A2cp1_4047.
(6) (S)-Malate <=> Oxaloacetate. (S)-Malate + NAD+ <=> Oxaloacetate + NADH + H+ (R00342, EC 1.1.1.37). Catalysed by malate dehydrogenase: A2cp1_1722, A2cp1_2322.

Reaction sequence 6:
(1) L-Aspartate <=> 4-Phospho-L-aspartate. ATP + L-Aspartate <=> ADP + 4-Phospho-L-aspartate (R00480, EC 2.7.2.4). Catalysed by aspartate kinase: A2cp1_2115, A2cp1_3729.
(2) 4-Phospho-L-aspartate <=> L-Aspartate 4-semialdehyde. L-Aspartate 4-semialdehyde + Orthophosphate + NADP+ <=> 4-Phospho-L-aspartate + NADPH + H+ (R02291, EC 1.2.1.11). Catalysed by aspartate-semialdehyde dehydrogenase: A2cp1_0411, A2cp1_3718.
(3) L-Aspartate 4-semialdehyde <=> L-Homoserine. L-Homoserine + NAD+ <=> L-Aspartate 4-semialdehyde + NADH + H+ (R01773, EC 1.1.1.3). Catalysed by homoserine dehydrogenase: A2cp1_2310, A2cp1_4072. Alternatively: L-Homoserine + NADP+ <=> L-Aspartate 4-semialdehyde + NADPH + H+ (R01775, EC 1.1.1.3). Catalysed by homoserine dehydrogenase: A2cp1_2310, A2cp1_4072.
(4) L-Homoserine <=> O-Phospho-L-homoserine. ATP + L-Homoserine <=> ADP + O-Phospho-L-homoserine (R01771, EC 2.7.1.39). Catalysed by homoserine kinase type II: A2cp1_3476.
(5) O-Phospho-L-homoserine <=> L-Threonine. O-Phospho-L-homoserine + H2O <=> L-Threonine + Orthophosphate (R01466, EC 4.2.3.1). Catalysed by threonine synthase: A2cp1_2214.

Reaction sequence 7:
(1) D-Glucose 1-phosphate <=> ADP-glucose. ATP + D-Glucose 1-phosphate <=> Diphosphate + ADP-glucose (R00948, EC 2.7.7.27). Catalysed by glucose-1-phosphate adenylyltransferase: A2cp1_0118.
(2) ADP-glucose <=> Amylose. ADP-glucose + Amylose <=> ADP + Amylose (R02421, EC 2.4.1.21). Catalysed by starch synthase: A2cp1_0153.
(3) Amylose <=> Starch (R02110, EC 2.4.1.18). Catalysed by 1,4-alpha-glucan branching enzyme: A2cp1_1204.
(4) Starch <=> Maltodextrin. Starch + n H2O <=> (n+1) Maltodextrin (R11261, EC 3.2.1.68). Catalysed by isoamylase: A2cp1_1184.
(5) Maltodextrin <=> 1-alpha-D-[(1->4)-alpha-D-Glucosyl](n-1)-alpha-D-glucopyranoside (R01824, EC 5.4.99.15). Catalysed by (1->4)-alpha-D-glucan 1-alpha-D-glucosylmutase: A2cp1_0315.
(6) 1-alpha-D-[(1->4)-alpha-D-Glucosyl](n-1)-alpha-D-glucopyranoside <=> alpha,alpha-Trehalose. 1-alpha-D-[(1->4)-alpha-D-Glucosyl](n-1)-alpha-D-glucopyranoside + H2O <=> alpha,alpha-Trehalose + Maltodextrin (R11256, EC 3.2.1.141). Catalysed by maltooligosyltrehalose trehalohydrolase: A2cp1_3816.

Reaction sequence 8:
(1) L-Valine <=> 3-Methyl-2-oxobutanoic acid. Reaction R01214 (A2cp1_1179, A2cp1_2839, A2cp1_3577), as in step 5 of reaction sequence 2.
(2) 3-Methyl-2-oxobutanoic acid <=> 2-Dehydropantoate. 5,10-Methylenetetrahydrofolate + 3-Methyl-2-oxobutanoic acid + H2O <=> Tetrahydrofolate + 2-Dehydropantoate (R01226, EC 2.1.2.11). Catalysed by 3-methyl-2-oxobutanoate hydroxymethyltransferase: A2cp1_3823.
(3) 2-Dehydropantoate <=> (R)-Pantoate. (R)-Pantoate + NADP+ <=> 2-Dehydropantoate + NADPH + H+ (R02472, EC 1.1.1.169). Catalysed by 2-dehydropantoate 2-reductase: A2cp1_1681, A2cp1_1790.
(4) New starting compound: L-Aspartate <=> beta-Alanine. L-Aspartate <=> beta-Alanine + CO2 (R00489, EC 4.1.1.11). Catalysed by aspartate 1-decarboxylase: A2cp1_4194.
(5) (R)-Pantoate + beta-Alanine <=> Pantothenate. ATP + (R)-Pantoate + beta-Alanine <=> AMP + Diphosphate + Pantothenate (R02473, EC 6.3.2.1). Catalysed by pantoate--beta-alanine ligase: A2cp1_3822.

Reaction sequence 9:
(1) 3-Methyl-2-oxobutanoic acid + Acetyl-CoA <=> alpha-Isopropylmalate. alpha-Isopropylmalate + CoA <=> Acetyl-CoA + 3-Methyl-2-oxobutanoic acid + H2O (R01213, EC 2.3.3.13). Catalysed by 2-isopropylmalate synthase: A2cp1_1885, A2cp1_1982, A2cp1_3236.
(2) alpha-Isopropylmalate <=> (2R,3S)-3-Isopropylmalate. alpha-Isopropylmalate <=> 2-Isopropylmaleate + H2O (R03968, EC 4.2.1.33). Catalysed by 3-isopropylmalate/(R)-2-methylmalate dehydratase large subunit: A2cp1_1983; 3-isopropylmalate/(R)-2-methylmalate dehydratase small subunit: A2cp1_1984. Then: (2R,3S)-3-Isopropylmalate <=> 2-Isopropylmaleate + H2O (R04001, EC 4.2.1.33). Catalysed by 3-isopropylmalate/(R)-2-methylmalate dehydratase large subunit: A2cp1_1983; 3-isopropylmalate/(R)-2-methylmalate dehydratase small subunit: A2cp1_1984.
(3) (2R,3S)-3-Isopropylmalate => 4-Methyl-2-oxopentanoate. (2R,3S)-3-Isopropylmalate + NAD+ <=> (2S)-2-Isopropyl-3-oxosuccinate + NADH + H+ (R04426, EC 1.1.1.85). Catalysed by 3-isopropylmalate dehydrogenase: A2cp1_1886. Then: 4-Methyl-2-oxopentanoate + CO2 <=> (2S)-2-Isopropyl-3-oxosuccinate (R01652). Non-enzymatic.

Reaction sequence 10:
(1) D-Glucose 1-phosphate <=> dTDP-glucose. dTTP + D-Glucose 1-phosphate <=> Diphosphate + dTDP-glucose (R02328, EC 2.7.7.24). Catalysed by glucose-1-phosphate thymidylyltransferase: A2cp1_4445.
(2) dTDP-glucose <=> dTDP-4-oxo-6-deoxy-D-glucose. dTDP-glucose <=> dTDP-4-oxo-6-deoxy-D-glucose + H2O (R06513, EC 4.2.1.46). Catalysed by dTDP-glucose 4,6-dehydratase: A2cp1_2009, A2cp1_4443.
(3) dTDP-4-oxo-6-deoxy-D-glucose <=> dTDP-4-dehydro-beta-L-rhamnose (R06514, EC 5.1.3.13). Catalysed by dTDP-4-dehydrorhamnose 3,5-epimerase: A2cp1_4444.
(4) dTDP-4-dehydro-beta-L-rhamnose <=> dTDP-L-rhamnose. dTDP-L-rhamnose + NADP+ <=> dTDP-4-dehydro-beta-L-rhamnose + NADPH + H+ (R02777, EC 1.1.1.133). Catalysed by dTDP-4-dehydrorhamnose reductase: A2cp1_4446.

Reaction sequence 11:
(1) L-Serine <=> O-Acetyl-L-serine. L-Serine + Acetyl-CoA <=> O-Acetyl-L-serine + CoA (R00586, EC 2.3.1.30). Catalysed by serine O-acetyltransferase: A2cp1_2676.
(2) O-Acetyl-L-serine + Hydrogen sulfide <=> L-Cysteine. O-Acetyl-L-serine + Hydrogen sulfide <=> L-Cysteine + Acetate (R00897, EC 2.5.1.47). Catalysed by cysteine synthase: A2cp1_1632, A2cp1_2677, A2cp1_2853.

Reaction sequence 12 (genes listed for only part of it):
(1) GTP <=> 2,5-Diamino-6-(5-phospho-D-ribosylamino)pyrimidin-4(3H)-one. GTP + 4 H2O <=> Formate + 2,5-Diamino-6-(5-phospho-D-ribosylamino)pyrimidin-4(3H)-one + 2 Orthophosphate (R00425, EC 3.5.4.25). Catalysed by GTP cyclohydrolase II: A2cp1_0537, A2cp1_2283; 3,4-dihydroxy 2-butanone 4-phosphate synthase / GTP cyclohydrolase II: A2cp1_2924.
(2) 2,5-Diamino-6-(5-phospho-D-ribosylamino)pyrimidin-4(3H)-one <=> 5-Amino-6-(5'-phosphoribosylamino)uracil. 2,5-Diamino-6-(5-phospho-D-ribosylamino)pyrimidin-4(3H)-one + H2O <=> 5-Amino-6-(5'-phosphoribosylamino)uracil + Ammonia (R03459, EC 3.5.4.26). Catalysed by diaminohydroxyphosphoribosylaminopyrimidine deaminase / 5-amino-6-(5-phosphoribosylamino)uracil reductase: A2cp1_2926.
(3) 5-Amino-6-(5'-phosphoribosylamino)uracil <=> 5-Amino-6-(5'-phospho-D-ribitylamino)uracil. 5-Amino-6-(5'-phospho-D-ribitylamino)uracil + NADP+ <=> 5-Amino-6-(5'-phosphoribosylamino)uracil + NADPH + H+ (R03458, EC 1.1.1.193). Catalysed by diaminohydroxyphosphoribosylaminopyrimidine deaminase / 5-amino-6-(5-phosphoribosylamino)uracil reductase: A2cp1_2926.
(4) 5-Amino-6-(5'-phospho-D-ribitylamino)uracil <=> 5-Amino-6-(1-D-ribitylamino)uracil. Reaction R07280. No gene is listed for this step.
(5) New starting compound: D-Ribulose 5-phosphate <=> L-3,4-Dihydroxybutan-2-one 4-phosphate. D-Ribulose 5-phosphate <=> L-3,4-Dihydroxybutan-2-one 4-phosphate + Formate (R07281, EC 4.1.99.12). Catalysed by 3,4-dihydroxy 2-butanone 4-phosphate synthase / GTP cyclohydrolase II: A2cp1_2924.
(6) 5-Amino-6-(1-D-ribitylamino)uracil + L-3,4-Dihydroxybutan-2-one 4-phosphate <=> 6,7-Dimethyl-8-(D-ribityl)lumazine. 5-Amino-6-(1-D-ribitylamino)uracil + L-3,4-Dihydroxybutan-2-one 4-phosphate <=> 6,7-Dimethyl-8-(D-ribityl)lumazine + 2 H2O + Orthophosphate (R04457, EC 2.5.1.78). Catalysed by 6,7-dimethyl-8-ribityllumazine synthase: A2cp1_2923.
(7) 6,7-Dimethyl-8-(D-ribityl)lumazine <=> Riboflavin. 2 6,7-Dimethyl-8-(D-ribityl)lumazine <=> Riboflavin + 5-Amino-6-(1-D-ribitylamino)uracil (R00066, EC 2.5.1.9). Catalysed by riboflavin synthase: A2cp1_2925.
(8) Riboflavin <=> FMN. ATP + Riboflavin <=> ADP + FMN (R00549, EC 2.7.1.26). Catalysed by riboflavin kinase / FMN adenylyltransferase: A2cp1_0655.
(9) FMN <=> FAD. ATP + FMN <=> Diphosphate + FAD (R00161, EC 2.7.7.2). Catalysed by riboflavin kinase / FMN adenylyltransferase: A2cp1_0655.

Reaction sequence 13 (genes listed for only part of it):
(1) 5-Phospho-alpha-D-ribose 1-diphosphate <=> 1-(5-Phospho-D-ribosyl)-ATP. 1-(5-Phospho-D-ribosyl)-ATP + Diphosphate <=> ATP + 5-Phospho-alpha-D-ribose 1-diphosphate (R01071, EC 2.4.2.17). Catalysed by ATP phosphoribosyltransferase: A2cp1_0393; ATP phosphoribosyltransferase regulatory subunit: A2cp1_2692.
(2) 1-(5-Phospho-D-ribosyl)-ATP <=> Phosphoribosyl-AMP. Reaction R04035. No gene is listed for this step.
(3) Phosphoribosyl-AMP <=> 5-(5-Phospho-D-ribosylaminoformimino)-1-(5-phosphoribosyl)-imidazole-4-carboxamide. Reaction R04037. No gene is listed for this step.
(4) 5-(5-Phospho-D-ribosylaminoformimino)-1-(5-phosphoribosyl)-imidazole-4-carboxamide <=> N-(5'-Phospho-D-1'-ribulosylformimino)-5-amino-1-(5''-phospho-D-ribosyl)-4-imidazolecarboxamide (R04640, EC 5.3.1.16). Catalysed by phosphoribosylformimino-5-aminoimidazole carboxamide ribotide isomerase: A2cp1_0752.
(5) N-(5'-Phospho-D-1'-ribulosylformimino)-5-amino-1-(5''-phospho-D-ribosyl)-4-imidazolecarboxamide <=> D-erythro-1-(Imidazol-4-yl)glycerol 3-phosphate. N-(5'-Phospho-D-1'-ribulosylformimino)-5-amino-1-(5''-phospho-D-ribosyl)-4-imidazolecarboxamide + L-Glutamine <=> D-erythro-1-(Imidazol-4-yl)glycerol 3-phosphate + 1-(5'-Phosphoribosyl)-5-amino-4-imidazolecarboxamide + L-Glutamate (R04558, EC 4.3.2.10). Catalysed by imidazole glycerol-phosphate synthase subunit HisF: A2cp1_0753; imidazole glycerol-phosphate synthase subunit HisH: A2cp1_0751.
(6) D-erythro-1-(Imidazol-4-yl)glycerol 3-phosphate <=> 3-(Imidazol-4-yl)-2-oxopropyl phosphate. D-erythro-1-(Imidazol-4-yl)glycerol 3-phosphate <=> 3-(Imidazol-4-yl)-2-oxopropyl phosphate + H2O (R03457, EC 4.2.1.19). Catalysed by imidazoleglycerol-phosphate dehydratase: A2cp1_0750.
(7) 3-(Imidazol-4-yl)-2-oxopropyl phosphate <=> L-Histidinol phosphate. L-Histidinol phosphate + 2-Oxoglutarate <=> 3-(Imidazol-4-yl)-2-oxopropyl phosphate + L-Glutamate (R03243, EC 2.6.1.9). Catalysed by histidinol-phosphate aminotransferase: A2cp1_4253.
(8) L-Histidinol phosphate <=> L-Histidinol. L-Histidinol phosphate + H2O <=> L-Histidinol + Orthophosphate (R03013, EC 3.1.3.15). Catalysed by histidinol-phosphatase: A2cp1_2669.
(9) L-Histidinol <=> L-Histidinal. L-Histidinol + NAD+ <=> L-Histidinal + NADH + H+ (R03012, EC 1.1.1.23). Catalysed by histidinol dehydrogenase: A2cp1_0749.
(10) L-Histidinal <=> L-Histidine. L-Histidinal + H2O + NAD+ <=> L-Histidine + NADH + H+ (R01163, EC 1.1.1.23). Catalysed by histidinol dehydrogenase: A2cp1_0749.

Reaction sequence 14 (genes listed for only part of it):
(1) D-Glyceraldehyde 3-phosphate + Pyruvate <=> 1-Deoxy-D-xylulose 5-phosphate. Pyruvate + D-Glyceraldehyde 3-phosphate <=> 1-Deoxy-D-xylulose 5-phosphate + CO2 (R05636, EC 2.2.1.7). Catalysed by 1-deoxy-D-xylulose-5-phosphate synthase: A2cp1_1225.
(2) 1-Deoxy-D-xylulose 5-phosphate <=> 2-C-Methyl-D-erythritol 4-phosphate. 2-C-Methyl-D-erythritol 4-phosphate + NADP+ <=> 1-Deoxy-D-xylulose 5-phosphate + NADPH + H+ (R05688, EC 1.1.1.267). Catalysed by 1-deoxy-D-xylulose-5-phosphate reductoisomerase: A2cp1_3723.
(3) 2-C-Methyl-D-erythritol 4-phosphate <=> 4-(Cytidine 5'-diphospho)-2-C-methyl-D-erythritol. 2-C-Methyl-D-erythritol 4-phosphate + CTP <=> 4-(Cytidine 5'-diphospho)-2-C-methyl-D-erythritol + Diphosphate (R05633, EC 2.7.7.60). Catalysed by 2-C-methyl-D-erythritol 4-phosphate cytidylyltransferase / 2-C-methyl-D-erythritol 2,4-cyclodiphosphate synthase: A2cp1_2684.
(4) 4-(Cytidine 5'-diphospho)-2-C-methyl-D-erythritol <=> 2-Phospho-4-(cytidine 5'-diphospho)-2-C-methyl-D-erythritol. 4-(Cytidine 5'-diphospho)-2-C-methyl-D-erythritol + ATP <=> 2-Phospho-4-(cytidine 5'-diphospho)-2-C-methyl-D-erythritol + ADP (R05634, EC 2.7.1.148). Catalysed by 4-diphosphocytidyl-2-C-methyl-D-erythritol kinase: A2cp1_0141.
(5) 2-Phospho-4-(cytidine 5'-diphospho)-2-C-methyl-D-erythritol <=> 2-C-Methyl-D-erythritol 2,4-cyclodiphosphate. 2-Phospho-4-(cytidine 5'-diphospho)-2-C-methyl-D-erythritol <=> 2-C-Methyl-D-erythritol 2,4-cyclodiphosphate + CMP (R05637, EC 4.6.1.12). Catalysed by 2-C-methyl-D-erythritol 4-phosphate cytidylyltransferase / 2-C-methyl-D-erythritol 2,4-cyclodiphosphate synthase: A2cp1_2684.
(6) 2-C-Methyl-D-erythritol 2,4-cyclodiphosphate <=> 1-Hydroxy-2-methyl-2-butenyl 4-diphosphate. 2-C-Methyl-D-erythritol 2,4-cyclodiphosphate + 2 Reduced ferredoxin <=> 1-Hydroxy-2-methyl-2-butenyl 4-diphosphate + H2O + 2 Oxidized ferredoxin (R08689, EC 1.17.7.1). Catalysed by (E)-4-hydroxy-3-methylbut-2-enyl-diphosphate synthase: A2cp1_4092. Alternatively: 1-Hydroxy-2-methyl-2-butenyl 4-diphosphate + H2O + Oxidized flavodoxin <=> 2-C-Methyl-D-erythritol 2,4-cyclodiphosphate + Reduced flavodoxin (R10859, EC 1.17.7.3). Catalysed by (E)-4-hydroxy-3-methylbut-2-enyl-diphosphate synthase: A2cp1_4092.
(7) 1-Hydroxy-2-methyl-2-butenyl 4-diphosphate <=> Isopentenyl diphosphate. 1-Hydroxy-2-methyl-2-butenyl 4-diphosphate + 2 Reduced ferredoxin + 2 H+ <=> Isopentenyl diphosphate + 2 Oxidized ferredoxin + H2O (R05884, EC 1.17.7.4). Catalysed by 4-hydroxy-3-methylbut-2-en-1-yl diphosphate reductase: A2cp1_2436.
(8) Isopentenyl diphosphate <=> Dimethylallyl diphosphate. Reaction R01123. No gene is listed for this step.

Reaction sequence 15 (genes listed for only part of it):
(1) L-Aspartate <=> 4-Phospho-L-aspartate. Reaction R00480 (A2cp1_2115, A2cp1_3729), as in step 1 of reaction sequence 6.
(2) 4-Phospho-L-aspartate <=> L-Aspartate 4-semialdehyde. Reaction R02291 (A2cp1_0411, A2cp1_3718), as in step 2 of reaction sequence 6.
(3) L-Aspartate 4-semialdehyde <=> (2S,4S)-4-Hydroxy-2,3,4,5-tetrahydrodipicolinate. L-Aspartate 4-semialdehyde + Pyruvate <=> (2S,4S)-4-Hydroxy-2,3,4,5-tetrahydrodipicolinate + H2O (R10147, EC 4.3.3.7). Catalysed by 4-hydroxy-tetrahydrodipicolinate synthase: A2cp1_4217.
(4) (2S,4S)-4-Hydroxy-2,3,4,5-tetrahydrodipicolinate <=> 2,3,4,5-Tetrahydrodipicolinate. 2,3,4,5-Tetrahydrodipicolinate + NAD+ + H2O <=> (2S,4S)-4-Hydroxy-2,3,4,5-tetrahydrodipicolinate + NADH + H+ (R04198, EC 1.17.1.8). Catalysed by 4-hydroxy-tetrahydrodipicolinate reductase: A2cp1_4216. Alternatively: 2,3,4,5-Tetrahydrodipicolinate + NADP+ + H2O <=> (2S,4S)-4-Hydroxy-2,3,4,5-tetrahydrodipicolinate + NADPH + H+ (R04199, EC 1.17.1.8). Catalysed by 4-hydroxy-tetrahydrodipicolinate reductase: A2cp1_4216.
(5) 2,3,4,5-Tetrahydrodipicolinate <=> LL-2,6-Diaminoheptanedioate. Reaction R07613. No gene is listed for this step.
(6) LL-2,6-Diaminoheptanedioate <=> meso-2,6-Diaminoheptanedioate (R02735, EC 5.1.1.7). Catalysed by diaminopimelate epimerase: A2cp1_0597.
(7) meso-2,6-Diaminoheptanedioate <=> L-Lysine. meso-2,6-Diaminoheptanedioate <=> L-Lysine + CO2 (R00451, EC 4.1.1.20). Catalysed by diaminopimelate decarboxylase: A2cp1_4218.

Reaction sequence 16 (genes listed for only part of it):
(1) Phosphoenolpyruvate + D-Erythrose 4-phosphate <=> 2-Dehydro-3-deoxy-D-arabino-heptonate 7-phosphate. Phosphoenolpyruvate + D-Erythrose 4-phosphate + H2O <=> 2-Dehydro-3-deoxy-D-arabino-heptonate 7-phosphate + Orthophosphate (R01826, EC 2.5.1.54). Catalysed by 3-deoxy-7-phosphoheptulonate synthase: A2cp1_1848, A2cp1_3149; 3-deoxy-7-phosphoheptulonate synthase: A2cp1_4203.
(2) 2-Dehydro-3-deoxy-D-arabino-heptonate 7-phosphate <=> 3-Dehydroquinate. 2-Dehydro-3-deoxy-D-arabino-heptonate 7-phosphate <=> 3-Dehydroquinate + Orthophosphate (R03083, EC 4.2.3.4). Catalysed by 3-dehydroquinate synthase: A2cp1_0210.
(3) 3-Dehydroquinate <=> 3-Dehydroshikimate. 3-Dehydroquinate <=> 3-Dehydroshikimate + H2O (R03084, EC 4.2.1.10). Catalysed by 3-dehydroquinate dehydratase II: A2cp1_0211.
(4) 3-Dehydroshikimate <=> Shikimate. Reaction R02413. No gene is listed for this step.

Name of this pathway: Biosynthesis of secondary metabolites - Anaeromyxobacter dehalogenans 2CP-1
KEGG pathway acp01110
Class: Pathway map
